One subsystem of v4.1.2 (JBiaggi/GECKO), a genome-scale metabolic model of Yarrowia lipolytica: 15 reactions and 5 genes.

reaction | equation | compartment | EC | gene rule | PMID
4PP-IP5 pyrophosphorylation to 4,5-PP2-IP4 | 3.60898 prot_Q6C1R8 + 4-diphospho-1D-myo-inositol pentakisphosphate + ATP + 2 H+ => 4,5-bis(diphospho)-1D-myo-inositol tetrakisphosphate + ADP + H2O | cytoplasm | 2.7.4.21 | YALI0F14025g | 17412958
5-diphosphoinositol-1,2,3,4,6-pentakisphosphate synthase | 3.55927 prot_Q6C1R8 + ATP + H+ + myo-inositol hexakisphosphate => 5-diphospho-1D-myo-inositol pentakisphosphate + ADP | cytoplasm | 2.7.4.21 | YALI0F14025g | 11956213
6PP-IP5 pyrophosphorylation to 5,6-PP2-IP4 | 3.60898 prot_Q6C1R8 + 6-diphospho-1D-myo-inositol pentakisphosphate + ATP + 2 H+ => 5,6-bis(diphospho)-1D-myo-inositol tetrakisphosphate + ADP + H2O | cytoplasm | 2.7.4.21 | YALI0F14025g | 17412958
diphosphoinositol-1,3,4,6-tetrakisphosphate synthase | 3.77354 prot_Q6C1R8 + ATP + 5 H+ + myo-inositol 1,3,4,5,6-pentakisphosphate + 2 phosphate => 5,6-bis(diphospho)-1D-myo-inositol tetrakisphosphate + ADP + 2 H2O | cytoplasm | 2.7.4.21 | YALI0F14025g | 11956213
inositol-1,4,5-triphosphate 6-kinase, nucleus | 222.194 prot_Q6CF09 [cytoplasm] + 1D-myo-inositol 1,4,5-trisphosphate [nucleus] + ATP [nucleus] + H+ [nucleus] => 1D-myo-inositol 1,4,5,6-tetrakisphosphate [nucleus] + ADP [nucleus] | several | 2.7.1.151 | YALI0B11286g | 11956213
inositol-1,4,5,6- tetrakisphosphate 3-kinase, nucleus | 225.407 prot_Q6CF09 [cytoplasm] + 1D-myo-inositol 1,4,5,6-tetrakisphosphate [nucleus] + ATP [nucleus] + H+ [nucleus] => ADP [nucleus] + myo-inositol 1,3,4,5,6-pentakisphosphate [nucleus] | several | 2.7.1.151 | YALI0B11286g | 11956213
inositol-1,4,5-trisphosphate 3-kinase, nucleus | 222.194 prot_Q6CF09 [cytoplasm] + 1D-myo-inositol 1,4,5-trisphosphate [nucleus] + ATP [nucleus] + H+ [nucleus] => 1D-myo-inositol 1,3,4,5-tetrakisphosphate [nucleus] + ADP [nucleus] | several | 2.7.1.151 | YALI0B11286g | 11956213
inositol-1,3,4,5-triphosphate 6-kinase, nucleus | 230.65 prot_Q6CF09 [cytoplasm] + 1D-myo-inositol 1,3,4,5-tetrakisphosphate [nucleus] + ATP [nucleus] + H+ [nucleus] => ADP [nucleus] + myo-inositol 1,3,4,5,6-pentakisphosphate [nucleus] | several | 2.7.1.151 | YALI0B11286g | 11956213
serine palmitotransferase | 10.9212 prot_Q6C1K9 [cytoplasm] + 10.8036 prot_Q6CD74 [cytoplasm] + L-serine [endoplasmic reticulum] + palmitoyl-CoA [endoplasmic reticulum] => 3-ketosphinganine [endoplasmic reticulum] + carbon dioxide [endoplasmic reticulum] + coenzyme A [endoplasmic reticulum] | several | 2.3.1.50 | YALI0F15345g and YALI0C03179g | 10713067, 18296751, 2066332, 8058731
L-aspartate transport | H+ [vacuole] + L-asparagine [vacuole] => H+ [cytoplasm] + L-asparagine [cytoplasm] | several | - | - | 11274162
L-glutamine transport | H+ [vacuole] + L-glutamine [vacuole] => H+ [cytoplasm] + L-glutamine [cytoplasm] | several | - | - | 11274162
L-isoleucine transport | H+ [vacuole] + L-isoleucine [vacuole] => H+ [cytoplasm] + L-isoleucine [cytoplasm] | several | - | - | 11274162
L-leucine transport, vacuoluar | H+ [vacuole] + L-leucine [vacuole] => H+ [cytoplasm] + L-leucine [cytoplasm] | several | - | - | 11274162
L-tyrosine transport | H+ [vacuole] + L-tyrosine [vacuole] => H+ [cytoplasm] + L-tyrosine [cytoplasm] | several | - | - | 11274162
PI 3-P phosphatase | 1-phosphatidyl-1D-myo-inositol 3-phosphate + 12.3645 prot_Q6CA28 + H2O => 1-phosphatidyl-1D-myo-inositol + phosphate | cytoplasm | 3.1.3.-, 3.1.3.36, 3.1.3.64 | YALI0D06413g | 22345606

Genes: YALI0F14025g, YALI0B11286g, YALI0F15345g, YALI0C03179g, YALI0D06413g

Subsystem: Autophagy - yeast